Nucleotide salvage pathway in Yersinia frederiksenii ATCC 33641
Subsystem of AGORA 1.03 Yersinia frederiksenii ATCC 33641, a genome-scale metabolic model of Yersinia frederiksenii ATCC 33641. It holds 4 reactions and 4 genes.

- Adenine + 5-Phospho-alpha-D-ribose 1-diphosphate -> AMP + Diphosphate in the cytosol. Adenine Phosphoribosyltransferase (EC 2.4.2.7, 2.4.2.8), encoded by g.1009.peg.1228.
- Guanine + 5-Phospho-alpha-D-ribose 1-diphosphate -> GMP + Diphosphate in the cytosol. Guanine Phosphoribosyltransferase (EC 2.4.2.22, 2.4.2.7, 2.4.2.8), encoded by g.1009.peg.238 or g.1009.peg.1973.
- Hypoxanthine + 5-Phospho-alpha-D-ribose 1-diphosphate -> IMP + Diphosphate in the cytosol. Hypoxanthine Phosphoribosyltransferase (Hypoxanthine) (EC 2.4.2.8), encoded by g.1009.peg.238.
- 5-Phospho-alpha-D-ribose 1-diphosphate + uracil -> Diphosphate + UMP in the cytosol. uracil phosphoribosyltransferase (EC 2.4.2.9), encoded by g.1009.peg.733 and unknown gene.